Biotin metabolism in Listeria monocytogenes serotype 1/2a str. 04-5457
Subsystem of 1196181.4 (emmamglass/PATHGENN), a genome-scale metabolic model of Listeria monocytogenes serotype 1/2a str. 04-5457. It holds 3 reactions and 3 genes.
The model file names no subsystems; reactions are grouped by the subsystem or pathway that their identifiers have in BiGG, VMH, KEGG or MetaCyc, so a group may be only a fragment of its pathway.
Identifiers like sgl:SG1466 are KEGG genes, often of other species, which seem to stand in for this genome's matching genes.

1. 7,8-Diaminononanoate:carbon-dioxide cyclo-ligase, EC 6.3.3.3
   7-8-Diaminononanoate + ATP + CO2 -> Dethiobiotin + ADP + Phosphate + 3 H+  (cytosol)
   Genes: sgl:SG1466

2. Biotin:CoA ligase (AMP-forming), EC 6.2.1.11, 6.3.4.10, 6.3.4.11
   BIOT + ATP -> Biotinyl-5-AMP + PPi  (cytosol)
   Genes: lmo:lmo1904 or wci:WS105_0555

3. Biotinyl-5'-AMP:apo-[carboxylase] ligase (AMP-forming), EC 6.3.4.10, 6.3.4.11, 6.3.4.15
   Apo-[carboxylase] + Biotinyl-5-AMP <-> AMP + 2 H+ + Holo-[carboxylase]  (cytosol)
   Genes: lmo:lmo1904 or wci:WS105_0555

Genes: sgl:SG1466, lmo:lmo1904, wci:WS105_0555